Pathway: Chloroalkane and chloroalkene degradation - Bacillus licheniformis DSM 13 = ATCC 14580
KEGG pathway bld00625
Organism: Bacillus licheniformis DSM 13 = ATCC 14580 (Prokaryotes > Bacteria > Bacilli > Bacillus)
Derived from the reference map by orthology, which does not show that the pathway is active here.
Class: Metabolism > Xenobiotics biodegradation and metabolism

Reactions:
* Chloroacetaldehyde => Chloroacetic acid. Chloroacetaldehyde + NAD+ + H2O <=> Chloroacetic acid + NADH + H+ (R05286, EC 1.2.1.3). Catalysed by aldehyde dehydrogenase (NAD+): dhaS (BLi02249), ywdH (BLi04011).
* Chloroacetic acid => Glycolate. Chloroacetic acid + H2O <=> Glycolate + Hydrochloric acid (R05287, EC 3.8.1.2). Catalysed by 2-haloacid dehalogenase: yfnB (BLi00219).
* trans-3-Chloro-2-propene-1-ol => trans-3-Chloroallyl aldehyde. trans-3-Chloro-2-propene-1-ol + NAD+ <=> trans-3-Chloroallyl aldehyde + NADH + H+ (R05233, EC 1.1.1.1). Catalysed by S-(hydroxymethyl)glutathione dehydrogenase / alcohol dehydrogenase: adhB (BLi03831); acetaldehyde dehydrogenase / alcohol dehydrogenase: BLi04290.
* trans-3-Chloroallyl aldehyde => trans-3-Chloroacrylic acid. trans-3-Chloroallyl aldehyde + H2O <=> trans-3-Chloroacrylic acid + 2 H+ (R05237, EC 1.2.1.3). Catalysed by aldehyde dehydrogenase (NAD+): dhaS, ywdH.
* cis-3-Chloro-2-propene-1-ol => cis-3-Chloroallyl aldehyde. cis-3-Chloro-2-propene-1-ol + NAD+ <=> cis-3-Chloroallyl aldehyde + NADH + H+ (R05234, EC 1.1.1.1). Catalysed by S-(hydroxymethyl)glutathione dehydrogenase / alcohol dehydrogenase: adhB; acetaldehyde dehydrogenase / alcohol dehydrogenase: BLi04290.
* cis-3-Chloroallyl aldehyde => cis-3-Chloroacrylic acid. cis-3-Chloroallyl aldehyde + H2O <=> cis-3-Chloroacrylic acid + 2 H+ (R05238, EC 1.2.1.3). Catalysed by aldehyde dehydrogenase (NAD+): dhaS, ywdH.
